Transport in an organism or community that the file does not name (part 53 of 103)
Subsystem of modelKMX_galactosidase (edkerk/pcSecYeastSpecies), a genome-scale metabolic model of an organism or community that the file does not name. It holds 21473 reactions and 269 genes.
The model file names no subsystems; reactions are grouped by the subsystem or pathway that their identifiers have in BiGG, VMH, KEGG or MetaCyc, so a group may be only a fragment of its pathway.

reaction | equation | compartment | EC | gene rule | PMID
KLMA 30158 mature GLER COPI formation Arf1p Gea1p Gea2p Rer1p Erd2p Cop1p Sec26p Sec27p Sec21p Ret2p Sec28p Ret3p | 2 H2O [cytoplasm] + 2 GTP [cytoplasm] + KLMA 30158 mature[Golgi] [Golgi] → 2 H+ [cytoplasm] + 2 phosphate [cytoplasm] + 2 GDP [cytoplasm] + KLMA 30158 mature COPI G1 [cytoplasm] | several | - | - | -
KLMA 30158 mature GLER COPI uncoating and fission Rer1p Ret2p Cop1p Sec27p Sec21p Bet1p | KLMA 30158 mature COPI G1 [cytoplasm] → KLMA_30158_mature [endoplasmic reticulum] | several | - | - | -
KLMA_30158_mature_GLER3_final demand | KLMA_30158_mature [endoplasmic reticulum] → KLMA_30158_folding [endoplasmic reticulum membrane] | several | - | - | -
r_0426_complex_formation | KLMA_30158_folding [endoplasmic reticulum membrane] → r 0426 complex [cytoplasm] | several | - | - | -
KLMA_30164 Signal peptidase | H2O [cytoplasm] + KLMA 30164 translocate 3 [cytoplasm] → KLMA_30164 [endoplasmic reticulum] + KLMA_30164_sp [endoplasmic reticulum] | several | - | - | -
KLMA_30164_export sp to cytosol | KLMA_30164_sp [endoplasmic reticulum] → KLMA 30164 sp [cytoplasm] | several | - | - | -
KLMA 30164 GPI G6 M9 ERADM sec Sbh1p Sss1p Ssh1p Cdc48p Ubx2p Ufd1p Npl4p complex | 8 Ubiquitin for Transfer [cytoplasm] + KLMA_30164_GPI_G6_M9_misf_G5 [endoplasmic reticulum] → 8 Ubiquitin [cytoplasm] + KLMA 30164 GPI G6 M9 misf G6 [cytoplasm] | several | - | - | -
KLMA 30164 GPI G6 M9 ERAD sec Dsk2p Rad23p Png1p Uba1p complex | KLMA 30164 GPI G6 M9 misf G6 [cytoplasm] → 4 N-acetyl-alpha-D-glucosamine 1-phosphate [cytoplasm] + 14 D-mannose [endoplasmic reticulum] + KLMA 30164 misfolding [cytoplasm] | several | - | - | -
KLMA 30164 GPI G6 M8 GNG G4 mature GLER COPI formation Arf1p Gea1p Gea2p Rer1p Erd2p Cop1p Sec26p Sec27p Sec21p Ret2p Sec28p Ret3p | 2 H2O [cytoplasm] + 2 GTP [cytoplasm] + KLMA 30164 GPI G6 M8 GNG G4 mature[Golgi] [Golgi] → 2 H+ [cytoplasm] + 2 phosphate [cytoplasm] + 2 GDP [cytoplasm] + KLMA 30164 GPI G6 M8 GNG G4 mature COPI G1 [cytoplasm] | several | - | - | -
KLMA 30164 GPI G6 M8 GNG G4 mature GLER COPI uncoating and fission Rer1p Ret2p Cop1p Sec27p Sec21p Bet1p | KLMA 30164 GPI G6 M8 GNG G4 mature COPI G1 [cytoplasm] → KLMA_30164_mature [endoplasmic reticulum] | several | - | - | -
KLMA_30164_GPI_G6_M8_GNG_G4_mature_GLER3_final demand | KLMA_30164_mature [endoplasmic reticulum] → KLMA_30164_folding [endoplasmic reticulum membrane] | several | - | - | -
r_0916_complex_formation | KLMA_30164_folding [endoplasmic reticulum membrane] → r 0916 complex [cytoplasm] | several | - | - | -
KLMA_30194_Post_translation_PSTA_sec_BIP_NEFS_complex | 23 ATP [cytoplasm] + 23 H2O [cytoplasm] + KLMA 30194 translocate 3 [cytoplasm] → 23 H+ [cytoplasm] + 23 ADP [cytoplasm] + 23 phosphate [cytoplasm] + KLMA_30194 [endoplasmic reticulum] | several | - | - | -
KLMA_30194_ERNG_NG_OSTC_complex ER N-glycosylation | 6 Glucose(3)Mannose(9)GlucoseNAc(2)-PP-dolichol [endoplasmic reticulum] + KLMA_30194 [endoplasmic reticulum] → 6 dolichyl phosphate[endoplasmic reticulum] + KLMA_30194_G3M9 [endoplasmic reticulum] | several | - | - | -
KLMA_30194_M9_Survaliancecplx formation of misfoled protein_Yos9p_Hrd1p_Hrd3p | 8 Ubiquitin for Transfer [cytoplasm] + KLMA_30194_M9_misf_G5 [endoplasmic reticulum] → 8 Ubiquitin [cytoplasm] + KLMA 30194 M9 misf G6 [cytoplasm] | several | - | - | -
KLMA 30194 M9 ERAD sec Dsk2p Rad23p Png1p Uba1p complex | KLMA 30194 M9 misf G6 [cytoplasm] → 12 N-acetyl-alpha-D-glucosamine 1-phosphate [cytoplasm] + 42 D-mannose [endoplasmic reticulum] + KLMA 30194 misfolding [cytoplasm] | several | - | - | -
KLMA 30194 M8 GNG G4 mature transportFromGolgiToOthercompartment | KLMA 30194 M8 GNG G4 mature[Golgi] [Golgi] → KLMA_30194_folding[Golgi membrane] [Golgi membrane] | several | - | - | -
r_0373_2_complex_formation | KLMA_30194_folding[Golgi membrane] [Golgi membrane] → r 0373 2 complex [cytoplasm] | several | - | - | -
r_0374_2_complex_formation | KLMA_30194_folding[Golgi membrane] [Golgi membrane] → r 0374 2 complex [cytoplasm] | several | - | - | -
Importing KLMA_30196 into m | KLMA 30196 peptide [cytoplasm] → KLMA 30196 peptide [mitochondrion] | several | - | - | -
export KLMA_30196 subunit from m | KLMA 30196 subunit [mitochondrion] → KLMA 30196 subunit [cytoplasm] | several | - | - | -
KLMA_30204 Signal peptidase | H2O [cytoplasm] + KLMA 30204 translocate 3 [cytoplasm] → KLMA_30204 [endoplasmic reticulum] + KLMA_30204_sp [endoplasmic reticulum] | several | - | - | -
KLMA_30204_ERNG_NG_OSTC_complex ER N-glycosylation | Glucose(3)Mannose(9)GlucoseNAc(2)-PP-dolichol [endoplasmic reticulum] + KLMA_30204 [endoplasmic reticulum] → dolichyl phosphate[endoplasmic reticulum] + KLMA_30204_G3M9 [endoplasmic reticulum] | several | - | - | -
KLMA_30204_export sp to cytosol | KLMA_30204_sp [endoplasmic reticulum] → KLMA 30204 sp [cytoplasm] | several | - | - | -
KLMA 30204 M9 ERADM sec Sbh1p Sss1p Ssh1p Cdc48p Ubx2p Ufd1p Npl4p complex | 8 Ubiquitin for Transfer [cytoplasm] + KLMA_30204_M9_misf_G5 [endoplasmic reticulum] → 8 Ubiquitin [cytoplasm] + KLMA 30204 M9 misf G6 [cytoplasm] | several | - | - | -
KLMA 30204 M9 ERAD sec Dsk2p Rad23p Png1p Uba1p complex | KLMA 30204 M9 misf G6 [cytoplasm] → 2 N-acetyl-alpha-D-glucosamine 1-phosphate [cytoplasm] + 7 D-mannose [endoplasmic reticulum] + KLMA 30204 misfolding [cytoplasm] | several | - | - | -
KLMA 30204 M8 GNG G4 mature GLER COPI formation Arf1p Gea1p Gea2p Rer1p Erd2p Cop1p Sec26p Sec27p Sec21p Ret2p Sec28p Ret3p | 2 H2O [cytoplasm] + 2 GTP [cytoplasm] + KLMA 30204 M8 GNG G4 mature[Golgi] [Golgi] → 2 H+ [cytoplasm] + 2 phosphate [cytoplasm] + 2 GDP [cytoplasm] + KLMA 30204 M8 GNG G4 mature COPI G1 [cytoplasm] | several | - | - | -
KLMA 30204 M8 GNG G4 mature GLER COPI uncoating and fission Rer1p Ret2p Cop1p Sec27p Sec21p Bet1p | KLMA 30204 M8 GNG G4 mature COPI G1 [cytoplasm] → KLMA_30204_mature [endoplasmic reticulum] | several | - | - | -
KLMA_30204_M8_GNG_G4_mature_GLER3_final demand | KLMA_30204_mature [endoplasmic reticulum] → KLMA_30204_folding [endoplasmic reticulum membrane] | several | - | - | -
r_0316_complex_formation | KLMA_30204_folding [endoplasmic reticulum membrane] → r 0316 complex [cytoplasm] | several | - | - | -
KLMA_30208_Post_translation_PSTA_sec_BIP_NEFS_complex | 3 ATP [cytoplasm] + 3 H2O [cytoplasm] + KLMA 30208 translocate 3 [cytoplasm] → 3 H+ [cytoplasm] + 3 ADP [cytoplasm] + 3 phosphate [cytoplasm] + KLMA_30208 [endoplasmic reticulum] | several | - | - | -
KLMA_30208_Survaliancecplx formation of misfoled protein_Yos9p_Hrd1p_Hrd3p | 8 Ubiquitin for Transfer [cytoplasm] + KLMA_30208_misf_G5 [endoplasmic reticulum] → 8 Ubiquitin [cytoplasm] + KLMA 30208 misf G6 [cytoplasm] | several | - | - | -
KLMA 30208 mature LDSV Arf1p Sec3p Sec5p Sec6p Sec8p Sec10p Sec15p Exo70p Exo84p Sec4p Chc1p Clc1p | H2O [cytoplasm] + GTP [cytoplasm] + KLMA 30208 mature[Golgi] [Golgi] → H+ [cytoplasm] + phosphate [cytoplasm] + GDP [cytoplasm] + KLMA_30208_folding [cell envelope] | several | - | - | -
r_1514_complex_formation | KLMA_30208_folding [cell envelope] → r 1514 complex [cytoplasm] | several | - | - | -
r_1521_complex_formation | KLMA_30208_folding [cell envelope] → r 1521 complex [cytoplasm] | several | - | - | -
r_1523_complex_formation | KLMA_30208_folding [cell envelope] → r 1523 complex [cytoplasm] | several | - | - | -
r_1525_complex_formation | KLMA_30208_folding [cell envelope] → r 1525 complex [cytoplasm] | several | - | - | -
r_1535_complex_formation | KLMA_30208_folding [cell envelope] → r 1535 complex [cytoplasm] | several | - | - | -
r_1539_complex_formation | KLMA_30208_folding [cell envelope] → r 1539 complex [cytoplasm] | several | - | - | -
r_1543_complex_formation | KLMA_30208_folding [cell envelope] → r 1543 complex [cytoplasm] | several | - | - | -
r_1546_complex_formation | KLMA_30208_folding [cell envelope] → r 1546 complex [cytoplasm] | several | - | - | -
r_1555_complex_formation | KLMA_30208_folding [cell envelope] → r 1555 complex [cytoplasm] | several | - | - | -
r_1572_complex_formation | KLMA_30208_folding [cell envelope] → r 1572 complex [cytoplasm] | several | - | - | -
r_1579_complex_formation | KLMA_30208_folding [cell envelope] → r 1579 complex [cytoplasm] | several | - | - | -
r_1583_complex_formation | KLMA_30208_folding [cell envelope] → r 1583 complex [cytoplasm] | several | - | - | -
r_1603_complex_formation | KLMA_30208_folding [cell envelope] → r 1603 complex [cytoplasm] | several | - | - | -
r_1609_complex_formation | KLMA_30208_folding [cell envelope] → r 1609 complex [cytoplasm] | several | - | - | -
r_1620_complex_formation | KLMA_30208_folding [cell envelope] → r 1620 complex [cytoplasm] | several | - | - | -
r_1629_complex_formation | KLMA_30208_folding [cell envelope] → r 1629 complex [cytoplasm] | several | - | - | -
r_1641_complex_formation | KLMA_30208_folding [cell envelope] → r 1641 complex [cytoplasm] | several | - | - | -
r_1648_complex_formation | KLMA_30208_folding [cell envelope] → r 1648 complex [cytoplasm] | several | - | - | -
r_1650_complex_formation | KLMA_30208_folding [cell envelope] → r 1650 complex [cytoplasm] | several | - | - | -
r_1655_complex_formation | KLMA_30208_folding [cell envelope] → r 1655 complex [cytoplasm] | several | - | - | -
r_1670_complex_formation | KLMA_30208_folding [cell envelope] → r 1670 complex [cytoplasm] | several | - | - | -
r_1679_complex_formation | KLMA_30208_folding [cell envelope] → r 1679 complex [cytoplasm] | several | - | - | -
r_1704_complex_formation | KLMA_30208_folding [cell envelope] → r 1704 complex [cytoplasm] | several | - | - | -
r_1711_complex_formation | KLMA_30208_folding [cell envelope] → r 1711 complex [cytoplasm] | several | - | - | -
KLMA_30221 Signal peptidase | H2O [cytoplasm] + KLMA 30221 translocate 3 [cytoplasm] → KLMA_30221 [endoplasmic reticulum] + KLMA_30221_sp [endoplasmic reticulum] | several | - | - | -
KLMA_30221_export sp to cytosol | KLMA_30221_sp [endoplasmic reticulum] → KLMA 30221 sp [cytoplasm] | several | - | - | -
KLMA_30221_ERADM_sec_Sbh1p_Sss1p_Ssh1p_Cdc48p_Ubx2p_Ufd1p_Npl4p_complex | 8 Ubiquitin for Transfer [cytoplasm] + KLMA_30221_misf_G5 [endoplasmic reticulum] → 8 Ubiquitin [cytoplasm] + KLMA 30221 misf G6 [cytoplasm] | several | - | - | -
KLMA 30221 mature GLER COPI formation Arf1p Gea1p Gea2p Rer1p Erd2p Cop1p Sec26p Sec27p Sec21p Ret2p Sec28p Ret3p | 2 H2O [cytoplasm] + 2 GTP [cytoplasm] + KLMA 30221 mature[Golgi] [Golgi] → 2 H+ [cytoplasm] + 2 phosphate [cytoplasm] + 2 GDP [cytoplasm] + KLMA 30221 mature COPI G1 [cytoplasm] | several | - | - | -
KLMA 30221 mature GLER COPI uncoating and fission Rer1p Ret2p Cop1p Sec27p Sec21p Bet1p | KLMA 30221 mature COPI G1 [cytoplasm] → KLMA_30221_mature [endoplasmic reticulum] | several | - | - | -
Importing KLMA_30224 into n | KLMA 30224 peptide [cytoplasm] → KLMA 30224 peptide [nucleus] | several | - | - | -
export KLMA_30224 subunit from n | KLMA 30224 subunit [nucleus] → KLMA 30224 subunit [cytoplasm] | several | - | - | -
KLMA_30233 Signal peptidase | H2O [cytoplasm] + KLMA 30233 translocate 3 [cytoplasm] → KLMA_30233 [endoplasmic reticulum] + KLMA_30233_sp [endoplasmic reticulum] | several | - | - | -
KLMA_30233_ERNG_NG_OSTC_complex ER N-glycosylation | 3 Glucose(3)Mannose(9)GlucoseNAc(2)-PP-dolichol [endoplasmic reticulum] + KLMA_30233 [endoplasmic reticulum] → 3 dolichyl phosphate[endoplasmic reticulum] + KLMA_30233_G3M9 [endoplasmic reticulum] | several | - | - | -
KLMA_30233_export sp to cytosol | KLMA_30233_sp [endoplasmic reticulum] → KLMA 30233 sp [cytoplasm] | several | - | - | -
KLMA 30233 M9 ERADM sec Sbh1p Sss1p Ssh1p Cdc48p Ubx2p Ufd1p Npl4p complex | 8 Ubiquitin for Transfer [cytoplasm] + KLMA_30233_M9_misf_G5 [endoplasmic reticulum] → 8 Ubiquitin [cytoplasm] + KLMA 30233 M9 misf G6 [cytoplasm] | several | - | - | -
KLMA 30233 M9 ERAD sec Dsk2p Rad23p Png1p Uba1p complex | KLMA 30233 M9 misf G6 [cytoplasm] → 6 N-acetyl-alpha-D-glucosamine 1-phosphate [cytoplasm] + 21 D-mannose [endoplasmic reticulum] + KLMA 30233 misfolding [cytoplasm] | several | - | - | -
KLMA 30233 M8 GNG G4 mature GLER COPI formation Arf1p Gea1p Gea2p Rer1p Erd2p Cop1p Sec26p Sec27p Sec21p Ret2p Sec28p Ret3p | 2 H2O [cytoplasm] + 2 GTP [cytoplasm] + KLMA 30233 M8 GNG G4 mature[Golgi] [Golgi] → 2 H+ [cytoplasm] + 2 phosphate [cytoplasm] + 2 GDP [cytoplasm] + KLMA 30233 M8 GNG G4 mature COPI G1 [cytoplasm] | several | - | - | -
KLMA 30233 M8 GNG G4 mature GLER COPI uncoating and fission Rer1p Ret2p Cop1p Sec27p Sec21p Bet1p | KLMA 30233 M8 GNG G4 mature COPI G1 [cytoplasm] → KLMA_30233_mature [endoplasmic reticulum] | several | - | - | -
KLMA_30233_M8_GNG_G4_mature_GLER3_final demand | KLMA_30233_mature [endoplasmic reticulum] → KLMA_30233_folding [endoplasmic reticulum membrane] | several | - | - | -
r_0908_2_fwd_complex_formation | KLMA_30233_folding [endoplasmic reticulum membrane] → r 0908 2 fwd complex [cytoplasm] | several | - | - | -
r_0908_2_rvs_complex_formation | KLMA_30233_folding [endoplasmic reticulum membrane] → r 0908 2 rvs complex [cytoplasm] | several | - | - | -
KLMA_30234 Signal peptidase | H2O [cytoplasm] + KLMA 30234 translocate 3 [cytoplasm] → KLMA_30234 [endoplasmic reticulum] + KLMA_30234_sp [endoplasmic reticulum] | several | - | - | -
KLMA_30234_export sp to cytosol | KLMA_30234_sp [endoplasmic reticulum] → KLMA 30234 sp [cytoplasm] | several | - | - | -
KLMA_30234_GPI_G6_M9_Survaliancecplx formation of misfoled protein_Yos9p_Hrd1p_Hrd3p | 8 Ubiquitin for Transfer [cytoplasm] + KLMA_30234_GPI_G6_M9_misf_G5 [endoplasmic reticulum] → 8 Ubiquitin [cytoplasm] + KLMA 30234 GPI G6 M9 misf G6 [cytoplasm] | several | - | - | -
KLMA 30234 GPI G6 M9 ERAD sec Dsk2p Rad23p Png1p Uba1p complex | KLMA 30234 GPI G6 M9 misf G6 [cytoplasm] → 2 N-acetyl-alpha-D-glucosamine 1-phosphate [cytoplasm] + 7 D-mannose [endoplasmic reticulum] + KLMA 30234 misfolding [cytoplasm] | several | - | - | -
KLMA 30234 GPI G6 M8 GNG G4 mature LDSV Arf1p Sec3p Sec5p Sec6p Sec8p Sec10p Sec15p Exo70p Exo84p Sec4p Chc1p Clc1p | H2O [cytoplasm] + GTP [cytoplasm] + KLMA 30234 GPI G6 M8 GNG G4 mature[Golgi] [Golgi] → H+ [cytoplasm] + phosphate [cytoplasm] + GDP [cytoplasm] + KLMA_30234_folding [cell envelope] | several | - | - | -
r_1531_fwd_complex_formation | KLMA_30234_folding [cell envelope] → r 1531 fwd complex [cytoplasm] | several | - | - | -
r_1531_rvs_complex_formation | KLMA_30234_folding [cell envelope] → r 1531 rvs complex [cytoplasm] | several | - | - | -
r_1532_fwd_complex_formation | KLMA_30234_folding [cell envelope] → r 1532 fwd complex [cytoplasm] | several | - | - | -
r_1532_rvs_complex_formation | KLMA_30234_folding [cell envelope] → r 1532 rvs complex [cytoplasm] | several | - | - | -
r_1533_fwd_complex_formation | KLMA_30234_folding [cell envelope] → r 1533 fwd complex [cytoplasm] | several | - | - | -
r_1533_rvs_complex_formation | KLMA_30234_folding [cell envelope] → r 1533 rvs complex [cytoplasm] | several | - | - | -
r_1534_fwd_complex_formation | KLMA_30234_folding [cell envelope] → r 1534 fwd complex [cytoplasm] | several | - | - | -
r_1534_rvs_complex_formation | KLMA_30234_folding [cell envelope] → r 1534 rvs complex [cytoplasm] | several | - | - | -
r_1556_fwd_complex_formation | KLMA_30234_folding [cell envelope] → r 1556 fwd complex [cytoplasm] | several | - | - | -
r_1556_rvs_complex_formation | KLMA_30234_folding [cell envelope] → r 1556 rvs complex [cytoplasm] | several | - | - | -
r_1557_fwd_complex_formation | KLMA_30234_folding [cell envelope] → r 1557 fwd complex [cytoplasm] | several | - | - | -
r_1557_rvs_complex_formation | KLMA_30234_folding [cell envelope] → r 1557 rvs complex [cytoplasm] | several | - | - | -
r_1558_fwd_complex_formation | KLMA_30234_folding [cell envelope] → r 1558 fwd complex [cytoplasm] | several | - | - | -
r_1558_rvs_complex_formation | KLMA_30234_folding [cell envelope] → r 1558 rvs complex [cytoplasm] | several | - | - | -
r_1566_1_fwd_complex_formation | KLMA_30234_folding [cell envelope] → r 1566 1 fwd complex [cytoplasm] | several | - | - | -
r_1566_1_rvs_complex_formation | KLMA_30234_folding [cell envelope] → r 1566 1 rvs complex [cytoplasm] | several | - | - | -
r_1581_fwd_complex_formation | KLMA_30234_folding [cell envelope] → r 1581 fwd complex [cytoplasm] | several | - | - | -
r_1581_rvs_complex_formation | KLMA_30234_folding [cell envelope] → r 1581 rvs complex [cytoplasm] | several | - | - | -
r_1596_fwd_complex_formation | KLMA_30234_folding [cell envelope] → r 1596 fwd complex [cytoplasm] | several | - | - | -
r_1596_rvs_complex_formation | KLMA_30234_folding [cell envelope] → r 1596 rvs complex [cytoplasm] | several | - | - | -
r_1621_fwd_complex_formation | KLMA_30234_folding [cell envelope] → r 1621 fwd complex [cytoplasm] | several | - | - | -
r_1621_rvs_complex_formation | KLMA_30234_folding [cell envelope] → r 1621 rvs complex [cytoplasm] | several | - | - | -
r_1630_fwd_complex_formation | KLMA_30234_folding [cell envelope] → r 1630 fwd complex [cytoplasm] | several | - | - | -
r_1630_rvs_complex_formation | KLMA_30234_folding [cell envelope] → r 1630 rvs complex [cytoplasm] | several | - | - | -
r_1720_fwd_complex_formation | KLMA_30234_folding [cell envelope] → r 1720 fwd complex [cytoplasm] | several | - | - | -
r_1720_rvs_complex_formation | KLMA_30234_folding [cell envelope] → r 1720 rvs complex [cytoplasm] | several | - | - | -
Importing KLMA_30243 into m | KLMA 30243 peptide [cytoplasm] → KLMA 30243 peptide [mitochondrion] | several | - | - | -
export KLMA_30243 subunit from m | KLMA 30243 subunit [mitochondrion] → KLMA 30243 subunit [cytoplasm] | several | - | - | -
KLMA_30247 Signal peptidase | H2O [cytoplasm] + KLMA 30247 translocate 3 [cytoplasm] → KLMA_30247 [endoplasmic reticulum] + KLMA_30247_sp [endoplasmic reticulum] | several | - | - | -
KLMA_30247_OG_EROG_Pmt2p_Pmt5p_Pmt1p_Pmt6p_Pmt4p_Pmt3p_complex ER O-glycosylation | dolichyl D-mannosyl phosphate [endoplasmic reticulum] + KLMA_30247 [endoplasmic reticulum] → dolichyl phosphate[endoplasmic reticulum] + KLMA_30247_OG_M1 [endoplasmic reticulum] | several | - | - | -
KLMA_30247_OG_M1_ERNG_NG_OSTC_complex ER N-glycosylation | 3 Glucose(3)Mannose(9)GlucoseNAc(2)-PP-dolichol [endoplasmic reticulum] + KLMA_30247_OG_M1 [endoplasmic reticulum] → 3 dolichyl phosphate[endoplasmic reticulum] + KLMA_30247_OG_M1_G3M9 [endoplasmic reticulum] | several | - | - | -
KLMA_30247_export sp to cytosol | KLMA_30247_sp [endoplasmic reticulum] → KLMA 30247 sp [cytoplasm] | several | - | - | -
KLMA 30247 OG M1 M9 ERADM sec Sbh1p Sss1p Ssh1p Cdc48p Ubx2p Ufd1p Npl4p complex | 8 Ubiquitin for Transfer [cytoplasm] + KLMA_30247_OG_M1_M9_misf_G5 [endoplasmic reticulum] → 8 Ubiquitin [cytoplasm] + KLMA 30247 OG M1 M9 misf G6 [cytoplasm] | several | - | - | -
KLMA 30247 OG M1 M9 ERAD sec Dsk2p Rad23p Png1p Uba1p complex | KLMA 30247 OG M1 M9 misf G6 [cytoplasm] → 6 N-acetyl-alpha-D-glucosamine 1-phosphate [cytoplasm] + 22 D-mannose [endoplasmic reticulum] + KLMA 30247 misfolding [cytoplasm] | several | - | - | -
KLMA 30247 OG M1 M8 GNG G4 GOG G2 mature GLER COPI formation Arf1p Gea1p Gea2p Rer1p Erd2p Cop1p Sec26p Sec27p Sec21p Ret2p Sec28p Ret3p | 2 H2O [cytoplasm] + 2 GTP [cytoplasm] + KLMA 30247 OG M1 M8 GNG G4 GOG G2 mature[Golgi] [Golgi] → 2 H+ [cytoplasm] + 2 phosphate [cytoplasm] + 2 GDP [cytoplasm] + KLMA 30247 OG M1 M8 GNG G4 GOG G2 mature COPI G1 [cytoplasm] | several | - | - | -
KLMA 30247 OG M1 M8 GNG G4 GOG G2 mature GLER COPI uncoating and fission Rer1p Ret2p Cop1p Sec27p Sec21p Bet1p | KLMA 30247 OG M1 M8 GNG G4 GOG G2 mature COPI G1 [cytoplasm] → KLMA_30247_mature [endoplasmic reticulum] | several | - | - | -
KLMA_30267 Signal peptidase | H2O [cytoplasm] + KLMA 30267 translocate 3 [cytoplasm] → KLMA_30267 [endoplasmic reticulum] + KLMA_30267_sp [endoplasmic reticulum] | several | - | - | -
KLMA_30267_export sp to cytosol | KLMA_30267_sp [endoplasmic reticulum] → KLMA 30267 sp [cytoplasm] | several | - | - | -
KLMA_30267_Survaliancecplx formation of misfoled protein_Yos9p_Hrd1p_Hrd3p | 8 Ubiquitin for Transfer [cytoplasm] + KLMA_30267_misf_G5 [endoplasmic reticulum] → 8 Ubiquitin [cytoplasm] + KLMA 30267 misf G6 [cytoplasm] | several | - | - | -
KLMA 30267 mature LDSV Arf1p Sec3p Sec5p Sec6p Sec8p Sec10p Sec15p Exo70p Exo84p Sec4p Chc1p Clc1p | H2O [cytoplasm] + GTP [cytoplasm] + KLMA 30267 mature[Golgi] [Golgi] → H+ [cytoplasm] + phosphate [cytoplasm] + GDP [cytoplasm] + KLMA_30267_folding [cell envelope] | several | - | - | -
r_0176_2_complex_formation | KLMA_30267_folding [cell envelope] → r 0176 2 complex [cytoplasm] | several | - | - | -
KLMA_30269 Signal peptidase | H2O [cytoplasm] + KLMA 30269 translocate 3 [cytoplasm] → KLMA_30269 [endoplasmic reticulum] + KLMA_30269_sp [endoplasmic reticulum] | several | - | - | -
KLMA_30269_ERNG_NG_OSTC_complex ER N-glycosylation | 2 Glucose(3)Mannose(9)GlucoseNAc(2)-PP-dolichol [endoplasmic reticulum] + KLMA_30269 [endoplasmic reticulum] → 2 dolichyl phosphate[endoplasmic reticulum] + KLMA_30269_G3M9 [endoplasmic reticulum] | several | - | - | -
KLMA_30269_export sp to cytosol | KLMA_30269_sp [endoplasmic reticulum] → KLMA 30269 sp [cytoplasm] | several | - | - | -
KLMA 30269 M9 ERADM sec Sbh1p Sss1p Ssh1p Cdc48p Ubx2p Ufd1p Npl4p complex | 8 Ubiquitin for Transfer [cytoplasm] + KLMA_30269_M9_misf_G5 [endoplasmic reticulum] → 8 Ubiquitin [cytoplasm] + KLMA 30269 M9 misf G6 [cytoplasm] | several | - | - | -
KLMA 30269 M9 ERAD sec Dsk2p Rad23p Png1p Uba1p complex | KLMA 30269 M9 misf G6 [cytoplasm] → 4 N-acetyl-alpha-D-glucosamine 1-phosphate [cytoplasm] + 14 D-mannose [endoplasmic reticulum] + KLMA 30269 misfolding [cytoplasm] | several | - | - | -
KLMA 30269 M8 GNG G4 mature GLER COPI formation Arf1p Gea1p Gea2p Rer1p Erd2p Cop1p Sec26p Sec27p Sec21p Ret2p Sec28p Ret3p | 2 H2O [cytoplasm] + 2 GTP [cytoplasm] + KLMA 30269 M8 GNG G4 mature[Golgi] [Golgi] → 2 H+ [cytoplasm] + 2 phosphate [cytoplasm] + 2 GDP [cytoplasm] + KLMA 30269 M8 GNG G4 mature COPI G1 [cytoplasm] | several | - | - | -
KLMA 30269 M8 GNG G4 mature GLER COPI uncoating and fission Rer1p Ret2p Cop1p Sec27p Sec21p Bet1p | KLMA 30269 M8 GNG G4 mature COPI G1 [cytoplasm] → KLMA_30269_mature [endoplasmic reticulum] | several | - | - | -
KLMA_30269_M8_GNG_G4_mature_GLER3_final demand | KLMA_30269_mature [endoplasmic reticulum] → KLMA_30269_folding [endoplasmic reticulum membrane] | several | - | - | -
r_0894_fwd_complex_formation | KLMA_30269_folding [endoplasmic reticulum membrane] → r 0894 fwd complex [cytoplasm] | several | - | - | -
r_0894_rvs_complex_formation | KLMA_30269_folding [endoplasmic reticulum membrane] → r 0894 rvs complex [cytoplasm] | several | - | - | -
r_0895_fwd_complex_formation | KLMA_30269_folding [endoplasmic reticulum membrane] → r 0895 fwd complex [cytoplasm] | several | - | - | -
r_0895_rvs_complex_formation | KLMA_30269_folding [endoplasmic reticulum membrane] → r 0895 rvs complex [cytoplasm] | several | - | - | -
KLMA_30274 Signal peptidase | H2O [cytoplasm] + KLMA 30274 translocate 3 [cytoplasm] → KLMA_30274 [endoplasmic reticulum] + KLMA_30274_sp [endoplasmic reticulum] | several | - | - | -
KLMA_30274_export sp to cytosol | KLMA_30274_sp [endoplasmic reticulum] → KLMA 30274 sp [cytoplasm] | several | - | - | -
KLMA_30274_ERADM_sec_Sbh1p_Sss1p_Ssh1p_Cdc48p_Ubx2p_Ufd1p_Npl4p_complex | 8 Ubiquitin for Transfer [cytoplasm] + KLMA_30274_misf_G5 [endoplasmic reticulum] → 8 Ubiquitin [cytoplasm] + KLMA 30274 misf G6 [cytoplasm] | several | - | - | -
KLMA 30274 mature GLER COPI formation Arf1p Gea1p Gea2p Rer1p Erd2p Cop1p Sec26p Sec27p Sec21p Ret2p Sec28p Ret3p | 2 H2O [cytoplasm] + 2 GTP [cytoplasm] + KLMA 30274 mature[Golgi] [Golgi] → 2 H+ [cytoplasm] + 2 phosphate [cytoplasm] + 2 GDP [cytoplasm] + KLMA 30274 mature COPI G1 [cytoplasm] | several | - | - | -
KLMA 30274 mature GLER COPI uncoating and fission Rer1p Ret2p Cop1p Sec27p Sec21p Bet1p | KLMA 30274 mature COPI G1 [cytoplasm] → KLMA_30274_mature [endoplasmic reticulum] | several | - | - | -
KLMA_30276 Signal peptidase | H2O [cytoplasm] + KLMA 30276 translocate 3 [cytoplasm] → KLMA_30276 [endoplasmic reticulum] + KLMA_30276_sp [endoplasmic reticulum] | several | - | - | -
KLMA_30276_ERNG_NG_OSTC_complex ER N-glycosylation | Glucose(3)Mannose(9)GlucoseNAc(2)-PP-dolichol [endoplasmic reticulum] + KLMA_30276 [endoplasmic reticulum] → dolichyl phosphate[endoplasmic reticulum] + KLMA_30276_G3M9 [endoplasmic reticulum] | several | - | - | -
KLMA_30276_export sp to cytosol | KLMA_30276_sp [endoplasmic reticulum] → KLMA 30276 sp [cytoplasm] | several | - | - | -
KLMA_30276_M9_Survaliancecplx formation of misfoled protein_Yos9p_Hrd1p_Hrd3p | 8 Ubiquitin for Transfer [cytoplasm] + KLMA_30276_M9_misf_G5 [endoplasmic reticulum] → 8 Ubiquitin [cytoplasm] + KLMA 30276 M9 misf G6 [cytoplasm] | several | - | - | -
KLMA 30276 M9 ERAD sec Dsk2p Rad23p Png1p Uba1p complex | KLMA 30276 M9 misf G6 [cytoplasm] → 2 N-acetyl-alpha-D-glucosamine 1-phosphate [cytoplasm] + 7 D-mannose [endoplasmic reticulum] + KLMA 30276 misfolding [cytoplasm] | several | - | - | -
KLMA 30276 M8 GNG G4 mature LDSV Arf1p Sec3p Sec5p Sec6p Sec8p Sec10p Sec15p Exo70p Exo84p Sec4p Chc1p Clc1p | H2O [cytoplasm] + GTP [cytoplasm] + KLMA 30276 M8 GNG G4 mature[Golgi] [Golgi] → H+ [cytoplasm] + phosphate [cytoplasm] + GDP [cytoplasm] + KLMA_30276_folding [cell envelope] | several | - | - | -
r_1414_6_fwd_complex_formation | KLMA_30276_folding [cell envelope] → r 1414 6 fwd complex [cytoplasm] | several | - | - | -
r_1414_6_rvs_complex_formation | KLMA_30276_folding [cell envelope] → r 1414 6 rvs complex [cytoplasm] | several | - | - | -
r_1415_16_fwd_complex_formation | KLMA_30276_folding [cell envelope] → r 1415 16 fwd complex [cytoplasm] | several | - | - | -
r_1415_16_rvs_complex_formation | KLMA_30276_folding [cell envelope] → r 1415 16 rvs complex [cytoplasm] | several | - | - | -
r_1435_16_fwd_complex_formation | KLMA_30276_folding [cell envelope] → r 1435 16 fwd complex [cytoplasm] | several | - | - | -
r_1435_16_rvs_complex_formation | KLMA_30276_folding [cell envelope] → r 1435 16 rvs complex [cytoplasm] | several | - | - | -
r_1436_16_fwd_complex_formation | KLMA_30276_folding [cell envelope] → r 1436 16 fwd complex [cytoplasm] | several | - | - | -
r_1436_16_rvs_complex_formation | KLMA_30276_folding [cell envelope] → r 1436 16 rvs complex [cytoplasm] | several | - | - | -
r_1441_16_fwd_complex_formation | KLMA_30276_folding [cell envelope] → r 1441 16 fwd complex [cytoplasm] | several | - | - | -
r_1441_16_rvs_complex_formation | KLMA_30276_folding [cell envelope] → r 1441 16 rvs complex [cytoplasm] | several | - | - | -
r_1447_7_fwd_complex_formation | KLMA_30276_folding [cell envelope] → r 1447 7 fwd complex [cytoplasm] | several | - | - | -
r_1447_7_rvs_complex_formation | KLMA_30276_folding [cell envelope] → r 1447 7 rvs complex [cytoplasm] | several | - | - | -
r_1459_19_fwd_complex_formation | KLMA_30276_folding [cell envelope] → r 1459 19 fwd complex [cytoplasm] | several | - | - | -
r_1459_19_rvs_complex_formation | KLMA_30276_folding [cell envelope] → r 1459 19 rvs complex [cytoplasm] | several | - | - | -
r_1460_23_fwd_complex_formation | KLMA_30276_folding [cell envelope] → r 1460 23 fwd complex [cytoplasm] | several | - | - | -
r_1460_23_rvs_complex_formation | KLMA_30276_folding [cell envelope] → r 1460 23 rvs complex [cytoplasm] | several | - | - | -
r_1471_19_fwd_complex_formation | KLMA_30276_folding [cell envelope] → r 1471 19 fwd complex [cytoplasm] | several | - | - | -
r_1471_19_rvs_complex_formation | KLMA_30276_folding [cell envelope] → r 1471 19 rvs complex [cytoplasm] | several | - | - | -
r_1472_19_fwd_complex_formation | KLMA_30276_folding [cell envelope] → r 1472 19 fwd complex [cytoplasm] | several | - | - | -
r_1472_19_rvs_complex_formation | KLMA_30276_folding [cell envelope] → r 1472 19 rvs complex [cytoplasm] | several | - | - | -
r_1479_16_fwd_complex_formation | KLMA_30276_folding [cell envelope] → r 1479 16 fwd complex [cytoplasm] | several | - | - | -
r_1479_16_rvs_complex_formation | KLMA_30276_folding [cell envelope] → r 1479 16 rvs complex [cytoplasm] | several | - | - | -
r_1489_16_complex_formation | KLMA_30276_folding [cell envelope] → r 1489 16 complex [cytoplasm] | several | - | - | -
r_1490_20_fwd_complex_formation | KLMA_30276_folding [cell envelope] → r 1490 20 fwd complex [cytoplasm] | several | - | - | -
r_1490_20_rvs_complex_formation | KLMA_30276_folding [cell envelope] → r 1490 20 rvs complex [cytoplasm] | several | - | - | -
r_1492_9_fwd_complex_formation | KLMA_30276_folding [cell envelope] → r 1492 9 fwd complex [cytoplasm] | several | - | - | -
r_1492_9_rvs_complex_formation | KLMA_30276_folding [cell envelope] → r 1492 9 rvs complex [cytoplasm] | several | - | - | -
r_1493_16_fwd_complex_formation | KLMA_30276_folding [cell envelope] → r 1493 16 fwd complex [cytoplasm] | several | - | - | -
r_1493_16_rvs_complex_formation | KLMA_30276_folding [cell envelope] → r 1493 16 rvs complex [cytoplasm] | several | - | - | -
r_1494_16_fwd_complex_formation | KLMA_30276_folding [cell envelope] → r 1494 16 fwd complex [cytoplasm] | several | - | - | -
r_1494_16_rvs_complex_formation | KLMA_30276_folding [cell envelope] → r 1494 16 rvs complex [cytoplasm] | several | - | - | -
r_1584_11_fwd_complex_formation | KLMA_30276_folding [cell envelope] → r 1584 11 fwd complex [cytoplasm] | several | - | - | -
r_1584_11_rvs_complex_formation | KLMA_30276_folding [cell envelope] → r 1584 11 rvs complex [cytoplasm] | several | - | - | -
r_1643_11_fwd_complex_formation | KLMA_30276_folding [cell envelope] → r 1643 11 fwd complex [cytoplasm] | several | - | - | -
r_1643_11_rvs_complex_formation | KLMA_30276_folding [cell envelope] → r 1643 11 rvs complex [cytoplasm] | several | - | - | -
r_1644_10_fwd_complex_formation | KLMA_30276_folding [cell envelope] → r 1644 10 fwd complex [cytoplasm] | several | - | - | -
r_1644_10_rvs_complex_formation | KLMA_30276_folding [cell envelope] → r 1644 10 rvs complex [cytoplasm] | several | - | - | -
r_1658_10_fwd_complex_formation | KLMA_30276_folding [cell envelope] → r 1658 10 fwd complex [cytoplasm] | several | - | - | -
r_1658_10_rvs_complex_formation | KLMA_30276_folding [cell envelope] → r 1658 10 rvs complex [cytoplasm] | several | - | - | -
r_1661_10_fwd_complex_formation | KLMA_30276_folding [cell envelope] → r 1661 10 fwd complex [cytoplasm] | several | - | - | -
r_1661_10_rvs_complex_formation | KLMA_30276_folding [cell envelope] → r 1661 10 rvs complex [cytoplasm] | several | - | - | -
r_1666_10_fwd_complex_formation | KLMA_30276_folding [cell envelope] → r 1666 10 fwd complex [cytoplasm] | several | - | - | -
r_1666_10_rvs_complex_formation | KLMA_30276_folding [cell envelope] → r 1666 10 rvs complex [cytoplasm] | several | - | - | -
KLMA_30281 Signal peptidase | H2O [cytoplasm] + KLMA 30281 translocate 3 [cytoplasm] → KLMA_30281 [endoplasmic reticulum] + KLMA_30281_sp [endoplasmic reticulum] | several | - | - | -
KLMA_30281_ERNG_NG_OSTC_complex ER N-glycosylation | 3 Glucose(3)Mannose(9)GlucoseNAc(2)-PP-dolichol [endoplasmic reticulum] + KLMA_30281 [endoplasmic reticulum] → 3 dolichyl phosphate[endoplasmic reticulum] + KLMA_30281_G3M9 [endoplasmic reticulum] | several | - | - | -
KLMA_30281_export sp to cytosol | KLMA_30281_sp [endoplasmic reticulum] → KLMA 30281 sp [cytoplasm] | several | - | - | -
KLMA_30281_M9_Survaliancecplx formation of misfoled protein_Yos9p_Hrd1p_Hrd3p | 8 Ubiquitin for Transfer [cytoplasm] + KLMA_30281_M9_misf_G5 [endoplasmic reticulum] → 8 Ubiquitin [cytoplasm] + KLMA 30281 M9 misf G6 [cytoplasm] | several | - | - | -
KLMA 30281 M9 ERAD sec Dsk2p Rad23p Png1p Uba1p complex | KLMA 30281 M9 misf G6 [cytoplasm] → 6 N-acetyl-alpha-D-glucosamine 1-phosphate [cytoplasm] + 21 D-mannose [endoplasmic reticulum] + KLMA 30281 misfolding [cytoplasm] | several | - | - | -
Importing KLMA_30292 into m | KLMA 30292 peptide [cytoplasm] → KLMA 30292 peptide [mitochondrion] | several | - | - | -
export KLMA_30292 subunit from m | KLMA 30292 subunit [mitochondrion] → KLMA 30292 subunit [cytoplasm] | several | - | - | -
Importing KLMA_30300 into n | KLMA 30300 peptide [cytoplasm] → KLMA 30300 peptide [nucleus] | several | - | - | -
export KLMA_30300 subunit from n | KLMA 30300 subunit [nucleus] → KLMA 30300 subunit [cytoplasm] | several | - | - | -
KLMA_30302 Signal peptidase | H2O [cytoplasm] + KLMA 30302 translocate 3 [cytoplasm] → KLMA_30302 [endoplasmic reticulum] + KLMA_30302_sp [endoplasmic reticulum] | several | - | - | -
KLMA_30302_ERNG_NG_OSTC_complex ER N-glycosylation | 3 Glucose(3)Mannose(9)GlucoseNAc(2)-PP-dolichol [endoplasmic reticulum] + KLMA_30302 [endoplasmic reticulum] → 3 dolichyl phosphate[endoplasmic reticulum] + KLMA_30302_G3M9 [endoplasmic reticulum] | several | - | - | -
KLMA_30302_export sp to cytosol | KLMA_30302_sp [endoplasmic reticulum] → KLMA 30302 sp [cytoplasm] | several | - | - | -
KLMA 30302 M9 ERADM sec Sbh1p Sss1p Ssh1p Cdc48p Ubx2p Ufd1p Npl4p complex | 8 Ubiquitin for Transfer [cytoplasm] + KLMA_30302_M9_misf_G5 [endoplasmic reticulum] → 8 Ubiquitin [cytoplasm] + KLMA 30302 M9 misf G6 [cytoplasm] | several | - | - | -
KLMA 30302 M9 ERAD sec Dsk2p Rad23p Png1p Uba1p complex | KLMA 30302 M9 misf G6 [cytoplasm] → 6 N-acetyl-alpha-D-glucosamine 1-phosphate [cytoplasm] + 21 D-mannose [endoplasmic reticulum] + KLMA 30302 misfolding [cytoplasm] | several | - | - | -
KLMA 30302 M8 GNG G4 mature GLER COPI formation Arf1p Gea1p Gea2p Rer1p Erd2p Cop1p Sec26p Sec27p Sec21p Ret2p Sec28p Ret3p | 2 H2O [cytoplasm] + 2 GTP [cytoplasm] + KLMA 30302 M8 GNG G4 mature[Golgi] [Golgi] → 2 H+ [cytoplasm] + 2 phosphate [cytoplasm] + 2 GDP [cytoplasm] + KLMA 30302 M8 GNG G4 mature COPI G1 [cytoplasm] | several | - | - | -
KLMA 30302 M8 GNG G4 mature GLER COPI uncoating and fission Rer1p Ret2p Cop1p Sec27p Sec21p Bet1p | KLMA 30302 M8 GNG G4 mature COPI G1 [cytoplasm] → KLMA_30302_mature [endoplasmic reticulum] | several | - | - | -
KLMA_30302_M8_GNG_G4_mature_GLER3_final demand | KLMA_30302_mature [endoplasmic reticulum] → KLMA_30302_folding [endoplasmic reticulum membrane] | several | - | - | -
r_0913_complex_formation | KLMA_30302_folding [endoplasmic reticulum membrane] → r 0913 complex [cytoplasm] | several | - | - | -
r_1178_fwd_complex_formation | KLMA_30302_folding [endoplasmic reticulum membrane] → r 1178 fwd complex [cytoplasm] | several | - | - | -
r_1178_rvs_complex_formation | KLMA_30302_folding [endoplasmic reticulum membrane] → r 1178 rvs complex [cytoplasm] | several | - | - | -
KLMA_30305 Signal peptidase | H2O [cytoplasm] + KLMA 30305 translocate 3 [cytoplasm] → KLMA_30305 [endoplasmic reticulum] + KLMA_30305_sp [endoplasmic reticulum] | several | - | - | -
KLMA_30305_ERNG_NG_OSTC_complex ER N-glycosylation | 2 Glucose(3)Mannose(9)GlucoseNAc(2)-PP-dolichol [endoplasmic reticulum] + KLMA_30305 [endoplasmic reticulum] → 2 dolichyl phosphate[endoplasmic reticulum] + KLMA_30305_G3M9 [endoplasmic reticulum] | several | - | - | -
KLMA_30305_export sp to cytosol | KLMA_30305_sp [endoplasmic reticulum] → KLMA 30305 sp [cytoplasm] | several | - | - | -
KLMA_30305_M9_Survaliancecplx formation of misfoled protein_Yos9p_Hrd1p_Hrd3p | 8 Ubiquitin for Transfer [cytoplasm] + KLMA_30305_M9_misf_G5 [endoplasmic reticulum] → 8 Ubiquitin [cytoplasm] + KLMA 30305 M9 misf G6 [cytoplasm] | several | - | - | -
KLMA 30305 M9 ERAD sec Dsk2p Rad23p Png1p Uba1p complex | KLMA 30305 M9 misf G6 [cytoplasm] → 4 N-acetyl-alpha-D-glucosamine 1-phosphate [cytoplasm] + 14 D-mannose [endoplasmic reticulum] + KLMA 30305 misfolding [cytoplasm] | several | - | - | -
KLMA 30305 M8 GNG G4 mature LDSV Arf1p Sec3p Sec5p Sec6p Sec8p Sec10p Sec15p Exo70p Exo84p Sec4p Chc1p Clc1p | H2O [cytoplasm] + GTP [cytoplasm] + KLMA 30305 M8 GNG G4 mature[Golgi] [Golgi] → H+ [cytoplasm] + phosphate [cytoplasm] + GDP [cytoplasm] + KLMA_30305_folding [cell envelope] | several | - | - | -
r_1314_1_fwd_complex_formation | KLMA_30305_folding [cell envelope] → r 1314 1 fwd complex [cytoplasm] | several | - | - | -
r_1314_1_rvs_complex_formation | KLMA_30305_folding [cell envelope] → r 1314 1 rvs complex [cytoplasm] | several | - | - | -
KLMA_30310_Post_translation_PSTA_sec_BIP_NEFS_complex | 12 ATP [cytoplasm] + 12 H2O [cytoplasm] + KLMA 30310 translocate 3 [cytoplasm] → 12 H+ [cytoplasm] + 12 ADP [cytoplasm] + 12 phosphate [cytoplasm] + KLMA_30310 [endoplasmic reticulum] | several | - | - | -
KLMA_30310_Survaliancecplx formation of misfoled protein_Yos9p_Hrd1p_Hrd3p | 8 Ubiquitin for Transfer [cytoplasm] + KLMA_30310_misf_G5 [endoplasmic reticulum] → 8 Ubiquitin [cytoplasm] + KLMA 30310 misf G6 [cytoplasm] | several | - | - | -
KLMA 30310 mature LDSV Arf1p Sec3p Sec5p Sec6p Sec8p Sec10p Sec15p Exo70p Exo84p Sec4p Chc1p Clc1p | H2O [cytoplasm] + GTP [cytoplasm] + KLMA 30310 mature[Golgi] [Golgi] → H+ [cytoplasm] + phosphate [cytoplasm] + GDP [cytoplasm] + KLMA_30310_folding [cell envelope] | several | - | - | -
r_1389_4_fwd_complex_formation | KLMA_30310_folding [cell envelope] → r 1389 4 fwd complex [cytoplasm] | several | - | - | -
r_1389_4_rvs_complex_formation | KLMA_30310_folding [cell envelope] → r 1389 4 rvs complex [cytoplasm] | several | - | - | -
r_1703_3_complex_formation | KLMA_30310_folding [cell envelope] → r 1703 3 complex [cytoplasm] | several | - | - | -
Importing KLMA_30312 into m | KLMA 30312 peptide [cytoplasm] → KLMA 30312 peptide [mitochondrion] | several | - | - | -
export KLMA_30312 subunit from m | KLMA 30312 subunit [mitochondrion] → KLMA 30312 subunit [cytoplasm] | several | - | - | -
Importing KLMA_30325 into p | KLMA 30325 peptide [cytoplasm] → KLMA 30325 peptide [peroxisome] | several | - | - | -